ML_bin_13_pep (JianfengLiu1/Biohydrogen_GEMs_iMeta): Glycerophospholipid metabolism
Organism: an organism or community that the file does not name
28 reactions and 4 genes.
The model file names no subsystems; reactions are grouped by the subsystem or pathway that their identifiers have in BiGG, VMH, KEGG or MetaCyc, so a group may be only a fragment of its pathway.

1. 2-acyl-glycerophospho-ethanolamine acyltransferase (n-C14:0) (2AGPEAT140)
   2-Acyl-sn-glycero-3-phosphoethanolamine (n-C14:0) + ATP + Tetradecanoate (n-C14:0) -> AMP + Phosphatidylethanolamine (ditetradecanoyl, n-C14:0) + Diphosphate  (cytosol)

2. 2-acyl-glycerophospho-glycerol acyltransferase (n-C18:0) (2AGPGAT180)
   2-Acyl-sn-glycero-3-phosphoglycerol (n-C18:0) + ATP + Octadecanoate (n-C18:0) -> AMP + Phosphatidylglycerol (dioctadecanoyl, n-C18:0) + Diphosphate  (cytosol)

3. Acyl-(acyl carrier protein):phosphate acyltransferase (C12:0) (ACPPAT120)
   Dodecanoyl-ACP (n-C12:0ACP) + H+ + Phosphate -> Acyl carrier protein + Dodecanoly-phosphate (n-C12:0)  (cytosol)
   Genes: ML_bin_13_GM001055

4. Acyl-phosphate:glycerol-3-phosphate acyltransferase (C12:0) (APG3PAT120)
   Dodecanoly-phosphate (n-C12:0) + Glycerol 3-phosphate -> 1-dodecanoyl-sn-glycerol 3-phosphate + H+ + Phosphate  (cytosol)
   Genes: ML_bin_13_GM000988

5. 1-tetradecanoyl-sn-glycerol 3-phosphate O-acyltransferase (n-C12:0) (AGPAT120), EC 2.3.1.51
   1-dodecanoyl-sn-glycerol 3-phosphate + Dodecanoyl-ACP (n-C12:0ACP) -> Acyl carrier protein + 1,2-didodecanoyl-sn-glycerol 3-phosphate  (cytosol)

6. Acyl-(acyl carrier protein):phosphate acyltransferase (C14:1) (ACPPAT141)
   H+ + Phosphate + Cis-tetradec-7-enoyl-[acyl-carrier protein] (n-C14:1) -> Acyl carrier protein + Tetradecanoyl-phosphate (n-C14:1)  (cytosol)
   Genes: ML_bin_13_GM001055

7. Acyl-phosphate:glycerol-3-phosphate acyltransferase (C14:1) (APG3PAT141)
   Glycerol 3-phosphate + Tetradecanoyl-phosphate (n-C14:1) -> 1-tetradec-7-enoyl-sn-glycerol 3-phosphate + H+ + Phosphate  (cytosol)
   Genes: ML_bin_13_GM000988

8. 1-tetradec-7-enoyl-sn-glycerol 3-phosphate O-acyltransferase (n-C14:1) (AGPAT141), EC 2.3.1.51
   1-tetradec-7-enoyl-sn-glycerol 3-phosphate + Cis-tetradec-7-enoyl-[acyl-carrier protein] (n-C14:1) -> Acyl carrier protein + 1,2-ditetradec-7-enoyl-sn-glycerol 3-phosphate  (cytosol)

9. Acyl-(acyl carrier protein):phosphate acyltransferase (C16:1) (ACPPAT161)
   H+ + Cis-hexadec-9-enoyl-[acyl-carrier protein] (n-C16:1) + Phosphate -> Acyl carrier protein + Hexadecanoyl-phosphate (n-C16:1)  (cytosol)
   Genes: ML_bin_13_GM001055

10. Acyl-phosphate:glycerol-3-phosphate acyltransferase (C16:1) (APG3PAT161)
   Glycerol 3-phosphate + Hexadecanoyl-phosphate (n-C16:1) -> 1-hexadec-9-enoyl-sn-glycerol 3-phosphate + H+ + Phosphate  (cytosol)
   Genes: ML_bin_13_GM000988

11. 1-hexadec-7-enoyl-sn-glycerol 3-phosphate O-acyltransferase (n-C16:1) (AGPAT161), EC 2.3.1.51
   1-hexadec-9-enoyl-sn-glycerol 3-phosphate + Cis-hexadec-9-enoyl-[acyl-carrier protein] (n-C16:1) -> Acyl carrier protein + 1,2-dihexadec-9-enoyl-sn-glycerol 3-phosphate  (cytosol)

12. Diacylglycerol kinase (n-C18:0) (DAGK180)
   1,2-Diacyl-sn-glycerol (dioctadecanoyl, n-C18:0) + ATP -> ADP + H+ + 1,2-dioctadecanoyl-sn-glycerol 3-phosphate  (cytosol)

13. CDP-diacylglycerol synthetase (n-C18:0) (DASYN180), EC 2.7.7.41
   CTP + H+ + 1,2-dioctadecanoyl-sn-glycerol 3-phosphate -> CDP-1,2-dioctadecanoylglycerol + Diphosphate  (cytosol)
   Genes: ML_bin_13_GM001072 or ML_bin_13_GM001260

14. Phosphatidylglycerol synthase (n-C18:0) (PGSA180), EC 2.7.8.5
   CDP-1,2-dioctadecanoylglycerol + Glycerol 3-phosphate -> CMP + H+ + Phosphatidylglycerophosphate (dioctadecanoyl, n-C18:0)  (cytosol)

15. Glycerol-3-phosphate acyltransferase (C12:0) (G3PAT120), EC 2.3.1.15
   Dodecanoyl-ACP (n-C12:0ACP) + Glycerol 3-phosphate -> 1-dodecanoyl-sn-glycerol 3-phosphate + Acyl carrier protein  (cytosol)
   Genes: ML_bin_13_GM001055

16. Glycerol-3-phosphate acyltransferase (C16:1) (G3PAT161), EC 2.3.1.15
   Glycerol 3-phosphate + Cis-hexadec-9-enoyl-[acyl-carrier protein] (n-C16:1) -> 1-hexadec-9-enoyl-sn-glycerol 3-phosphate + Acyl carrier protein  (cytosol)
   Genes: ML_bin_13_GM000988 or ML_bin_13_GM001055

17. Phosphatidylglycerol phosphate phosphatase (periplasm, n-C18:0) (PGPP180pp), EC 3.1.3.27
   H2O + Phosphatidylglycerophosphate (dioctadecanoyl, n-C18:0) -> Phosphatidylglycerol (dioctadecanoyl, n-C18:0) + Phosphate  (periplasm)

18. Cardiolipin synthase (periplasmic, n-C18:0) (CLPNS180pp)
   2 Phosphatidylglycerol (dioctadecanoyl, n-C18:0) <-> Cardiolipin (tetraoctadecanoyl, n-C18:0) + Glycerol  (periplasm)

19. Cardiolipin hydrolase (periplasm, n-C18:0) (CLPNH180pp)
   Cardiolipin (tetraoctadecanoyl, n-C18:0) + H2O -> H+ + 1,2-dioctadecanoyl-sn-glycerol 3-phosphate + Phosphatidylglycerol (dioctadecanoyl, n-C18:0)  (periplasm)

20. Phosphatidate phosphatase (periplasmic, n-C18:0) (PAPA180pp)
   H2O + 1,2-dioctadecanoyl-sn-glycerol 3-phosphate -> 1,2-Diacyl-sn-glycerol (dioctadecanoyl, n-C18:0) + Phosphate  (periplasm)

21. Phospholipase A1 (phosphatidylglycerol, n-C18:0) (periplasm) (PLIPA1G180pp)
   H2O + Phosphatidylglycerol (dioctadecanoyl, n-C18:0) -> 2-Acyl-sn-glycero-3-phosphoglycerol (n-C18:0) + H+ + Octadecanoate (n-C18:0)  (periplasm)

22. Phospholipase A1 (phosphatidylethanolamine, n-C14:0) (periplasm) (PLIPA1E140pp)
   H2O + Phosphatidylethanolamine (ditetradecanoyl, n-C14:0) -> 2-Acyl-sn-glycero-3-phosphoethanolamine (n-C14:0) + H+ + Tetradecanoate (n-C14:0)  (periplasm)

23. Phospholipase A2 (phosphatidate, n-C12:0) (periplasm) (PLIPA2A120pp), EC 3.1.1.4
   H2O + 1,2-didodecanoyl-sn-glycerol 3-phosphate -> 1-dodecanoyl-sn-glycerol 3-phosphate + Dodecanoate (n-C12:0) + H+  (periplasm)

24. Lysophospholipase L1 (2-acylglycerophosphotidate, n-C12:0) (periplasm) (LPLIPAL1A120pp), EC 3.1.1.5
   1-dodecanoyl-sn-glycerol 3-phosphate + H2O -> Dodecanoate (n-C12:0) + Glycerol 3-phosphate + H+  (periplasm)

25. Phospholipase A2 (phosphatidate, n-C14:1) (periplasm) (PLIPA2A141pp), EC 3.1.1.4
   H2O + 1,2-ditetradec-7-enoyl-sn-glycerol 3-phosphate -> 1-tetradec-7-enoyl-sn-glycerol 3-phosphate + H+ + Tetradecenoate (n-C14:1)  (periplasm)

26. Lysophospholipase L1 (2-acylglycerophosphotidate, n-C14:1) (periplasm) (LPLIPAL1A141pp), EC 3.1.1.5
   1-tetradec-7-enoyl-sn-glycerol 3-phosphate + H2O -> Glycerol 3-phosphate + H+ + Tetradecenoate (n-C14:1)  (periplasm)

27. Phospholipase A2 (phosphatidate, n-C16:1) (periplasm) (PLIPA2A161pp)
   H2O + 1,2-dihexadec-9-enoyl-sn-glycerol 3-phosphate -> 1-hexadec-9-enoyl-sn-glycerol 3-phosphate + H+ + Hexadecenoate (n-C16:1)  (periplasm)

28. Lysophospholipase L1 (2-acylglycerophosphotidate, n-C16:1) (periplasm) (LPLIPAL1A161pp)
   1-hexadec-9-enoyl-sn-glycerol 3-phosphate + H2O -> Glycerol 3-phosphate + H+ + Hexadecenoate (n-C16:1)  (periplasm)

Genes: ML_bin_13_GM001055, ML_bin_13_GM000988, ML_bin_13_GM001072, ML_bin_13_GM001260